Organism: Escherichia coli (strain K12)
Category: Metabolite Pathway / Metabolic
Propagated by homology from SMP0641455

## Description
Phospholipids are membrane components in E. coli. The major phospholipids of E. coli are phosphatidylethanolamine, phosphatidylglycerol, and cardiolipin. All phospholipids contain sn-glycerol-3-phosphate esterified with fatty acids at the sn-1 and sn-2 positions. The reaction starts from a glycerone phosphate (dihydroxyacetone phosphate) produced in glycolysis. The glycerone phosphate is transformed into an sn-glycerol 3-phosphate (glycerol 3 phosphate) by NADPH-driven glycerol-3-phosphate dehydrogenase. sn-Glycerol 3-phosphate is transformed to a 1-acyl-sn-glycerol 3-phosphate (lysophosphatidic acid). This can be achieved by an sn-glycerol-3-phosphate acyltransferase that interacts either with a long-chain acyl-CoA or with an acyl-[acp]. The 1-acyl-sn-glycerol 3-phosphate is transformed into a 1,2-diacyl-sn-glycerol 3-phosphate (phosphatidic acid) through a 1-acylglycerol-3-phosphate O-acyltransferase. This compound is then converted into a CPD-diacylglycerol through a CTP phosphatidate cytididyltransferase. CPD-diacylglycerol can be transformed either into an L-1-phosphatidylserine or an L-1-phosphatidylglycerol-phosphate through a phosphatidylserine synthase or a phosphatidylglycerophosphate synthase, respectively. The L-1-phosphatidylserine transforms into L-1-phosphatidylethanolamine through a phosphatidylserine decarboxylase. On the other hand, L-1-phosphatidylglycerol-phosphate gets transformed into an L-1-phosphatidyl-glycerol through a phosphatidylglycerophosphatase. These 2 products combine to produce a cardiolipin and an ethanolamine. The L-1 phosphatidyl-glycerol can also interact with cardiolipin synthase resulting in a glycerol and a cardiolipin.

## References
PMID 8905232, PMID 9278503, PMID 16738553, PMID 2846510

Pathway: Cardiolipin Biosynthesis CL(16:1(9Z)/15:0cycw5/14:0/16:1(9Z)) (SMP0669297)